Peptide metabolism in Helicobacter pylori GAM101Biv
Subsystem of AGORA2 Helicobacter pylori GAM101Biv, a genome-scale metabolic model of Helicobacter pylori GAM101Biv, version 2.01. It holds 18 reactions and 3 genes.
Reactions are grouped by the subsystem they have in other AGORA2 strains.

- L-alanyl-L-aspartate + H2O <=> L-alanine + L-aspartate in the cytoplasm. Hydrolysis of L-alanyl-L-aspartate (EC 3.4.11.23), encoded by WP_001924638.1 or HMPREF1392_RS05305 or HMPREF1392_RS02760.
- L-alanyl-L-glutamine + H2O <=> L-alanine + L-glutamine in the cytoplasm. Hydrolysis of L-alanyl-L-glutamine (EC 3.4.11.23), encoded by HMPREF1392_RS05305 or WP_001924638.1 or HMPREF1392_RS02760.
- L-alanyl-L-glutamate + H2O <=> L-alanine + L-glutamate in the cytoplasm. Hydrolysis of L-alanyl-L-glutamate (EC 3.4.11.23), encoded by WP_001924638.1 or HMPREF1392_RS05305 or HMPREF1392_RS02760.
- L-alanylglycine + H2O <=> L-alanine + Glycine in the cytoplasm. Hydrolysis of L-alanylglycine (EC 3.4.11.23), encoded by HMPREF1392_RS05305 or WP_001924638.1 or HMPREF1392_RS02760.
- L-alanyl-L-histidine + H2O <=> L-alanine + L-histidine in the cytoplasm. Hydrolysis of L-alanyl-L-histidine (EC 3.4.11.23), encoded by HMPREF1392_RS05305 or WP_001924638.1 or HMPREF1392_RS02760.
- L-alanyl-L-leucine + H2O <=> L-alanine + L-leucine in the cytoplasm. Hydrolysis of L-alanyl-L-leucine (EC 3.4.11.23), encoded by WP_001924638.1 or HMPREF1392_RS05305 or HMPREF1392_RS02760.
- L-alanyl-L-threonine + H2O <=> L-alanine + L-threonine in the cytoplasm. Hydrolysis of L-alanyl-L-threonine (EC 3.4.11.23), encoded by HMPREF1392_RS05305 or WP_001924638.1 or HMPREF1392_RS02760.
- H2O + L-methionyl-L-alanine <=> L-alanine + L-methionine in the cytoplasm. Hydrolysis of L-methionyl-L-alanine (EC 3.4.11.23), encoded by WP_001924638.1 or HMPREF1392_RS05305 or HMPREF1392_RS02760.
- Glycyl-L-methionine + H2O <=> Glycine + L-methionine in the cytoplasm. Hydrolysis of Glycyl-L-methionine (EC 3.4.11.23), encoded by HMPREF1392_RS05305 or WP_001924638.1 or HMPREF1392_RS02760.
- Glycyl-L-asparagine + H2O <=> L-asparagine + Glycine in the cytoplasm. Hydrolysis of Glycyl-L-asparagine (EC 3.4.11.23), encoded by HMPREF1392_RS05305 or WP_001924638.1 or HMPREF1392_RS02760.
- Glycyl-L-aspartate + H2O <=> L-aspartate + Glycine in the cytoplasm. Hydrolysis of Glycyl-L-aspartate (EC 3.4.11.23), encoded by HMPREF1392_RS05305 or WP_001924638.1 or HMPREF1392_RS02760.
- Glycyl-L-glutamine + H2O <=> L-glutamine + Glycine in the cytoplasm. Hydrolysis of Glycyl-L-glutamine (EC 3.4.11.23), encoded by HMPREF1392_RS05305 or WP_001924638.1 or HMPREF1392_RS02760.
- Glycyl-L-glutamate + H2O <=> L-glutamate + Glycine in the cytoplasm. Hydrolysis of Glycyl-L-glutamate (EC 3.4.11.23), encoded by WP_001924638.1 or HMPREF1392_RS05305 or HMPREF1392_RS02760.
- Glycylleucine + H2O <=> Glycine + L-leucine in the cytoplasm. Hydrolysis of Glycylleucine (EC 3.4.11.2), encoded by WP_001924638.1 or HMPREF1392_RS05305 or HMPREF1392_RS02760.
- Glycylphenylalanine + H2O <=> Glycine + L-phenylalanine in the cytoplasm. Hydrolysis of Glycylphenylalanine (EC 3.4.11.2), encoded by HMPREF1392_RS05305 or WP_001924638.1 or HMPREF1392_RS02760.
- Glycylproline + H2O <=> Glycine + L-proline in the cytoplasm. Hydrolysis of Prolylglycine (EC 3.4.13.18), encoded by WP_001924638.1 or HMPREF1392_RS05305 or HMPREF1392_RS02760.
- Glycyl-L-tyrosine + H2O <=> Glycine + L-tyrosine in the cytoplasm. Hydrolysis of Glycyl-L-tyrosine (EC 3.4.11.23), encoded by WP_001924638.1 or HMPREF1392_RS05305 or HMPREF1392_RS02760.
- Gly-Cys + H2O => L-cysteine + Glycine in the cytoplasm. Gly-Cys aminopeptidase, encoded by WP_001924638.1 or HMPREF1392_RS05305 or HMPREF1392_RS02760.

Genes: WP_001924638.1, HMPREF1392_RS05305, HMPREF1392_RS02760